One subsystem of Lactobacillus hokkaidonensis JCM 18461 (Tjmoutinho/Lactobacillus), a genome-scale metabolic model of Paucilactobacillus hokkaidonensis JCM 18461: 12 reactions and 24 genes.
The model file names no subsystems; reactions are grouped by the subsystem or pathway that their identifiers have in BiGG, VMH, KEGG or MetaCyc, so a group may be only a fragment of its pathway.

reaction | equation | compartment | EC | gene rule | PMID
Succinate-semialdehyde:NADP+ oxidoreductase | H2O + NADP + 4-Oxobutanoate -> NADPH + Succinate + 2 H+ | cytosol | 1.2.1.16, 1.2.1.79 | 1291742_._4_._peg_._1091 or 1291742_._4_._peg_._1150 | -
N-Acetyl-L-aspartate amidohydrolase | H2O + N-Acetyl-L-aspartate <-> Acetate + L-Aspartate | cytosol | 3.5.1.15 | 1291742_._4_._peg_._456 or 1291742_._4_._peg_._457 | -
L-aspartate:L-glutamine amido-ligase (AMP-forming) | H2O + ATP + L-Aspartate + L-Glutamine -> PPi + AMP + L-Glutamate + 2 H+ + L-Asparagine | cytosol | 6.3.5.4 | 1291742_._4_._peg_._3099 or 1291742_._4_._peg_._945 | -
L-Glutamate:ammonia ligase (ADP-forming) | ATP + NH3 + L-Glutamate -> ADP + Phosphate + L-Glutamine + H+ | cytosol | 6.3.1.2 | 1291742_._4_._peg_._3051 or 1291742_._4_._peg_._3052 or 1291742_._4_._peg_._3053 | -
L-Glutamate:NADP+ oxidoreductase (deaminating) | H2O + NADP + L-Glutamate <-> NADPH + NH3 + 2-Oxoglutarate + H+ | cytosol | 1.4.1.3, 1.4.1.4 | 1291742_._4_._peg_._2112 or 1291742_._4_._peg_._2113 | -
L-Aspartate:2-oxoglutarate aminotransferase | 2-Oxoglutarate + L-Aspartate <-> L-Glutamate + Oxaloacetate | cytosol | 2.6.1.1 | 1291742_._4_._peg_._163 or 1291742_._4_._peg_._3369 | -
L-Asparagine amidohydrolase | H2O + L-Asparagine -> NH3 + L-Aspartate | cytosol | 3.5.1.1, 3.5.1.38 | 1291742_._4_._peg_._1795 or 1291742_._4_._peg_._1796 | -
L-Citrulline:L-aspartate ligase (AMP-forming) | ATP + L-Aspartate + Citrulline <-> PPi + AMP + 2 H+ + L-Argininosuccinate | cytosol | 6.3.4.5 | 1291742_._4_._peg_._3298 | -
2-(Nomega-L-arginino)succinate arginine-lyase (fumarate-forming) | L-Argininosuccinate <-> L-Arginine + Fumarate | cytosol | 4.3.2.1 | 1291742_._4_._peg_._3299 or 1291742_._4_._peg_._3300 or 1291742_._4_._peg_._3301 | -
Succinate-semialdehyde:NAD+ oxidoreductase | H2O + NAD + 4-Oxobutanoate -> NADH + Succinate + 2 H+ | cytosol | 1.2.1.16, 1.2.1.24 | 1291742_._4_._peg_._1091 or 1291742_._4_._peg_._1150 | -
Carbon-dioxide:ammonia ligase (ADP-forming,carbamate-phosphorylating) | H2O + 2 ATP + CO2 + NH3 <-> 2 ADP + Phosphate + 3 H+ + Carbamoylphosphate | cytosol | 6.3.4.16, 6.3.4.16- | 1291742_._4_._peg_._2791 or 1291742_._4_._peg_._2792 or 1291742_._4_._peg_._3046 | -
L-Alanine:NAD+ oxidoreductase (deaminating) | H2O + NAD + L-Alanine <-> NADH + NH3 + Pyruvate + H+ | cytosol | 1.4.1.1 | 1291742_._4_._peg_._245 or 1291742_._4_._peg_._246 | -

Genes: 1291742_._4_._peg_._1091, 1291742_._4_._peg_._1150, 1291742_._4_._peg_._3099, 1291742_._4_._peg_._945, 1291742_._4_._peg_._3299, 1291742_._4_._peg_._3300, 1291742_._4_._peg_._3301, 1291742_._4_._peg_._456, 1291742_._4_._peg_._457, 1291742_._4_._peg_._3051, 1291742_._4_._peg_._3052, 1291742_._4_._peg_._3053, 1291742_._4_._peg_._2791, 1291742_._4_._peg_._2792, 1291742_._4_._peg_._3046, 1291742_._4_._peg_._2112, 1291742_._4_._peg_._2113, 1291742_._4_._peg_._245, 1291742_._4_._peg_._246, 1291742_._4_._peg_._163, 1291742_._4_._peg_._3369, 1291742_._4_._peg_._3298, 1291742_._4_._peg_._1795, 1291742_._4_._peg_._1796

Subsystem: Alanine, aspartate and glutamate metabolism